One subsystem of Gut microbiome atlas model msp_0084, a genome-scale metabolic model of Prevotella sp. RUG457 & sp. RUG782 & sp. CAG:386 (metagenomic species pangenome msp_0084): 11 reactions.
The model file names no subsystems; reactions are grouped by the subsystem or pathway that their identifiers have in BiGG, VMH, KEGG or MetaCyc, so a group may be only a fragment of its pathway.

reaction | equation | compartment | EC | gene rule | PMID
1-(5-Phospho-D-ribosyl)-ATP:pyrophosphate phosphoribosyl-transferase | ATP + PRPP → PPi + Phosphoribosyl-ATP | cytosol | 2.4.2.17 | - | -
Phosphoribosyl-ATP pyrophosphohydrolase | H2O + Phosphoribosyl-ATP → PPi + Phosphoribosyl-AMP | cytosol | 3.6.1.31 | - | -
1-(5-phospho-D-ribosyl)-AMP 1,6-hydrolase | H2O + Phosphoribosyl-AMP ⇌ phosphoribosylformiminoaicar-phosphate | cytosol | 3.5.4.19 | - | -
N-(5'-Phospho-D-ribosylformimino)-5-amino-1- | phosphoribosylformiminoaicar-phosphate ⇌ phosphoribulosylformimino-AICAR-phosphate | cytosol | 5.3.1.16 | - | -
Imidazole-glycerol-3-phosphate synthase | L-Glutamine + phosphoribulosylformimino-AICAR-phosphate → L-Glutamate + H+ + D-erythro-imidazol-glycerol-phosphate + AICAR | cytosol | 2.4.2.-, 4.1.3.-, 4.3.2.10 | - | -
5-Formiminotetrahydrofolate:L-glutamate N-formiminotransferase | L-Glutamate + 5-Formiminotetrahydrofolate ⇌ Tetrahydrofolate + N-Formimino-L-glutamate | cytosol | 2.1.2.5 | - | -
5-Amino-2-oxopentanoate:2-oxoglutarate aminotransferase | 2-Oxoglutarate + L-histidinol-phosphate ⇌ L-Glutamate + imidazole acetol-phosphate | cytosol | 2.6.1.9 | - | -
D-erythro-1-(Imidazol-4-yl)glycerol 3-phosphate hydro-lyase | D-erythro-imidazol-glycerol-phosphate → H2O + imidazole acetol-phosphate | cytosol | 4.2.1.19 | - | -
L-Histidine:beta-alanine ligase (AMP-forming) | ATP + beta-Alanine + L-Histidine → PPi + AMP + Carnosine | cytosol | 6.3.2.11 | - | -
L-Histidinol-phosphate phosphohydrolase | H2O + L-histidinol-phosphate → Phosphate + H+ + L-Histidinol | cytosol | 3.1.3.15 | - | -
N(pai)-Methyl-L-histidine:beta-alanine ligase (AMP-forming) | ATP + beta-Alanine + 1-Methylhistidine → PPi + AMP + Anserine | cytosol | 3.4.13.20, 6.3.2.11 | - | -

Subsystem: Histidine metabolism